A KEGG organism pathway
Organism: Micromonospora sp. L5 (Prokaryotes > Bacteria > Actinomycetota > Micromonospora)
The steps and any description are KEGG's general ones. This genome's genes are matched to them by orthology.

Genes
  ML5_3876: anthranilate synthase component I [K01657; EC 4.1.3.27]
  ML5_5805: Chorismate binding-like protein [K01657; EC 4.1.3.27]
  ML5_5806: glutamine amidotransferase of anthranilate synthase [K01658; EC 4.1.3.27]
  ML5_0808: Peptidase M23 [K08642; EC 3.4.24.-]
  ML5_3291: phospho-2-dehydro-3-deoxyheptonate aldolase [K01626; EC 2.5.1.54]
  ML5_3791: phospho-2-dehydro-3-deoxyheptonate aldolase [K01626; EC 2.5.1.54]
  ML5_4130: Chorismate binding-like protein [K13063; EC 2.6.1.86]
  ML5_0918: phenazine biosynthesis protein PhzF family [K06998; EC 5.3.3.17]
  ML5_0794: two component transcriptional regulator, winged helix family [K07667]
  ML5_0214: Extracellular ligand-binding receptor [K01999]
  ML5_0568: Extracellular ligand-binding receptor [K01999]
  ML5_1035: Extracellular ligand-binding receptor [K01999]
  ML5_2898: Extracellular ligand-binding receptor [K01999]
  ML5_3913: Extracellular ligand-binding receptor [K01999]
  ML5_4828: Extracellular ligand-binding receptor [K01999]
  ML5_6193: extracellular ligand-binding receptor [K01999]
  ML5_2901: inner-membrane translocator [K01997]
  ML5_3914: inner-membrane translocator [K01997]
  ML5_4826: inner-membrane translocator [K01997]
  ML5_2902: inner-membrane translocator [K01998]
  ML5_3915: inner-membrane translocator [K01998]
  ML5_4827: inner-membrane translocator [K01998]
  ML5_2899: ABC transporter related protein [K01995]
  ML5_3916: ABC transporter related protein [K01995]
  ML5_4824: ABC transporter related protein [K01995]
  ML5_2900: ABC transporter related protein [K01996]
  ML5_3917: ABC transporter related protein [K01996]
  ML5_4825: ABC transporter related protein [K01996]
  ML5_4775: cellulose-binding family II [K01728; EC 4.2.2.2]
  ML5_4844: Pectate lyase [K01728; EC 4.2.2.2]
  ML5_5388: Pectate lyase/Amb allergen [K01728; EC 4.2.2.2]
  ML5_2848: AMP-dependent synthetase and ligase [K01897; EC 6.2.1.3]
  ML5_3755: AMP-dependent synthetase and ligase [K01897; EC 6.2.1.3]
  ML5_3864: AMP-dependent synthetase and ligase [K01897; EC 6.2.1.3]
  ML5_5635: AMP-dependent synthetase and ligase [K01897; EC 6.2.1.3]
  ML5_5927: AMP-dependent synthetase and ligase [K01897; EC 6.2.1.3]
  ML5_2498: putative transcriptional regulator, Crp/Fnr family [K10914]
  ML5_2590: transcriptional regulator, Crp/Fnr family [K10914]
  ML5_3614: transcriptional regulator, Crp/Fnr family [K10914]
  ML5_3767: transcriptional regulator, Crp/Fnr family [K10914]
  ML5_4517: transcriptional regulator, Crp/Fnr family [K10914]
  ML5_1968: glycoside hydrolase family 5 [K01218; EC 3.2.1.78]
  ML5_4788: GTP cyclohydrolase II [K01497; EC 3.5.4.25]
  ML5_2468: riboflavin biosynthesis protein RibD [K11752; EC 3.5.4.26, 1.1.1.193]
  ML5_1112: protein of unknown function DUF606 [K09936]
  ML5_2475: protein of unknown function DUF606 [K09936]
  ML5_0478: extracellular solute-binding protein family 5 [K15580]
  ML5_0501: extracellular solute-binding protein family 5 [K15580]
  ML5_0479: binding-protein-dependent transport systems inner membrane component [K15581]
  ML5_0500: binding-protein-dependent transport systems inner membrane component [K15581]
  ML5_0480: binding-protein-dependent transport systems inner membrane component [K15582]
  ML5_0499: binding-protein-dependent transport systems inner membrane component [K15582]
  ML5_0481: oligopeptide/dipeptide ABC transporter, ATPase subunit [K15583]
  ML5_0498: oligopeptide/dipeptide ABC transporter, ATPase subunit [K15583]
  ML5_0482: oligopeptide/dipeptide ABC transporter, ATPase subunit [K10823]
  ML5_0497: oligopeptide/dipeptide ABC transporter, ATPase subunit [K10823]
  ML5_0801: extracellular solute-binding protein family 5 [K02035]
  ML5_2074: extracellular solute-binding protein family 5 [K02035]
  ML5_2546: extracellular solute-binding protein family 5 [K02035]
  ML5_2967: extracellular solute-binding protein family 5 [K02035]
  ML5_3219: extracellular solute-binding protein family 5 [K02035]
  ML5_4542: extracellular solute-binding protein family 5 [K02035]
  ML5_5117: extracellular solute-binding protein family 5 [K02035]
  ML5_5294: extracellular solute-binding protein family 5 [K02035]
  ML5_5310: extracellular solute-binding protein family 5 [K02035]
  ML5_0802: binding-protein-dependent transport systems inner membrane component [K02033]
  ML5_2075: binding-protein-dependent transport systems inner membrane component [K02033]
  ML5_2547: binding-protein-dependent transport systems inner membrane component [K02033]
  ML5_2966: binding-protein-dependent transport systems inner membrane component [K02033]
  ML5_3225: binding-protein-dependent transport systems inner membrane component [K02033]
  ML5_4543: binding-protein-dependent transport systems inner membrane component [K02033]
  ML5_5118: binding-protein-dependent transport systems inner membrane component [K02033]
  ML5_5296: binding-protein-dependent transport systems inner membrane component [K02033]
  ML5_5309: binding-protein-dependent transport systems inner membrane component [K02033]
  ML5_5722: binding-protein-dependent transport systems inner membrane component [K02033]
  ML5_0803: binding-protein-dependent transport systems inner membrane component [K02034]
  ML5_2076: binding-protein-dependent transport systems inner membrane component [K02034]
  ML5_2548: binding-protein-dependent transport systems inner membrane component [K02034]
  ML5_2965: binding-protein-dependent transport systems inner membrane component [K02034]
  ML5_3226: binding-protein-dependent transport systems inner membrane component [K02034]
  ML5_4544: binding-protein-dependent transport systems inner membrane component [K02034]
  ML5_5116: binding-protein-dependent transport systems inner membrane component [K02034]
  ML5_5297: binding-protein-dependent transport systems inner membrane component [K02034]
  ML5_5308: binding-protein-dependent transport systems inner membrane component [K02034]
  ML5_5721: oligopeptide/dipeptide ABC transporter, ATPase subunit [K02031]
  ML5_0804: oligopeptide/dipeptide ABC transporter, ATPase subunit [K02031]
  ML5_2077: oligopeptide/dipeptide ABC transporter, ATPase subunit [K02031]
  ML5_2549: oligopeptide/dipeptide ABC transporter, ATPase subunit [K02031]
  ML5_2963: oligopeptide/dipeptide ABC transporter, ATPase subunit [K02031]
  ML5_3227: oligopeptide/dipeptide ABC transporter, ATPase subunit [K02031]
  ML5_4545: ABC transporter related protein [K02031]
  ML5_5119: oligopeptide/dipeptide ABC transporter, ATPase subunit [K02031]
  ML5_5298: oligopeptide/dipeptide ABC transporter, ATPase subunit [K02031]
  ML5_5307: oligopeptide/dipeptide ABC transporter, ATPase subunit [K02031]
  ML5_2550: oligopeptide/dipeptide ABC transporter, ATPase subunit [K02032]
  ML5_2964: oligopeptide/dipeptide ABC transporter, ATPase subunit [K02032]
  ML5_5120: oligopeptide/dipeptide ABC transporter, ATPase subunit [K02032]
  ML5_5295: oligopeptide/dipeptide ABC transporter, ATPase subunit [K02032]
  ML5_5306: oligopeptide/dipeptide ABC transporter, ATPase subunit [K02032]
  ML5_3102: membrane protein insertase, YidC/Oxa1 family [K03217]
  ML5_6258: membrane protein insertase, YidC/Oxa1 family [K03217]
  ML5_0636: preprotein translocase, SecE subunit [K03073]
  ML5_3969: preprotein translocase, SecG subunit [K03075]
  ML5_0599: preprotein translocase, SecY subunit [K03076]
  ML5_2403: preprotein translocase, YajC subunit [K03210]
  ML5_1262: preprotein translocase, SecA subunit [K03070; EC 7.4.2.8]
  ML5_5521: SecA DEAD domain protein [K03070; EC 7.4.2.8]
  ML5_1621: signal recognition particle-docking protein FtsY [K03110]
  ML5_1626: signal recognition particle protein [K03106; EC 3.6.5.4]
  ML5_2686: peptidase S8 and S53 subtilisin kexin sedolisin [K20486; EC 3.4.21.-]

The pathway described above: Quorum sensing - Micromonospora sp. L5
KEGG pathway mil02024
Class: Cellular Processes > Cellular community - prokaryotes
